Transport in Bacteroides intestinalis DSM 17393
Subsystem of . (ModelSEED/MicrobiomeNotebooks), a genome-scale metabolic model of Bacteroides intestinalis DSM 17393. It holds 79 reactions and 95 genes.
The model file names no subsystems; reactions are grouped by the subsystem or pathway that their identifiers have in BiGG, VMH, KEGG or MetaCyc, so a group may be only a fragment of its pathway.

1. ADNt2r
   H+ [extracellular] + Adenosine [extracellular] <=> H+ [cytosol] + Adenosine [cytosol]
   Genes: NONHGB_11235

2. Transport of dicarboxylates, extracellular, EC 2.A.56.-.-
   H+ [extracellular] + Fumarate [extracellular] <=> H+ [cytosol] + Fumarate [cytosol]
   Genes: NONHGB_19665

3. Transport of succinate, extracellular, EC 2.A.56.-.-
   Succinate [extracellular] + H+ [extracellular] <=> Succinate [cytosol] + H+ [cytosol]
   Genes: NONHGB_19665

4. Lead (Pb+2) ABC transporter
   H2O [cytosol] + ATP [cytosol] + Pb [cytosol] => ADP [cytosol] + Phosphate [cytosol] + H+ [cytosol] + Pb [extracellular]
   Genes: NONHGB_13840 or NONHGB_19165

5. phosphate ABC transporter permease protein
   PPi [cytosol] + H+ [cytosol] => PPi [extracellular] + H+ [extracellular]
   Genes: NONHGB_23025

6. Cadmium-translocating P-type ATPase, EC 3.6.3.3, 3.6.3.46, 3.A.3.-.-
   H2O [cytosol] + ATP [cytosol] + Cd2+ [cytosol] => ADP [cytosol] + Phosphate [cytosol] + H+ [cytosol] + Cd2+ [extracellular]
   Genes: NONHGB_13840 or NONHGB_19165

7. INSt2r
   H+ [extracellular] + Inosine [extracellular] <=> H+ [cytosol] + Inosine [cytosol]
   Genes: NONHGB_11235

8. Transport of cytidine, extracellular
   H+ [extracellular] + Cytidine [extracellular] <=> H+ [cytosol] + Cytidine [cytosol]
   Genes: NONHGB_11235

9. Transport of thymidine, extracellular
   H+ [extracellular] + Thymidine [extracellular] <=> H+ [cytosol] + Thymidine [cytosol]
   Genes: NONHGB_11235

10. chromate transport out via proton antiport, EC 2.A.51.-.-
   H+ [extracellular] + chromate [cytosol] <=> H+ [cytosol] + chromate [extracellular]
   Genes: NONHGB_22260 or NONHGB_22265

11. Ammonia transport via diffusion
   NH3 [extracellular] <=> NH3 [cytosol]
   Genes: NONHGB_16085

12. potassium irreversible transport via proton symporter, EC 2.A.37.-.-
   H+ [extracellular] + K+ [extracellular] <=> H+ [cytosol] + K+ [cytosol]
   Genes: NONHGB_09905 or NONHGB_09910

13. phosphate-transporting ATPase, EC 3.6.3.27, 3.A.1.7.-, 7.3.2.1
   H2O [cytosol] + ATP [cytosol] + Phosphate [extracellular] => ADP [cytosol] + 2 Phosphate [cytosol] + H+ [cytosol]
   Genes: (NONHGB_14810 and NONHGB_14805 and NONHGB_14820 and NONHGB_14815) or NONHGB_00595 or NONHGB_00900 or NONHGB_00945 or NONHGB_01365 or NONHGB_01935 or NONHGB_01945 or NONHGB_04620 or NONHGB_07110 or NONHGB_08045 or NONHGB_08095 or NONHGB_08175 or NONHGB_09820 or NONHGB_09825 or NONHGB_11215 or NONHGB_16755 or NONHGB_18005 or NONHGB_19215 or NONHGB_19615 or NONHGB_23105

14. Transport of deoxyadenosine, extracellular
   H+ [extracellular] + Deoxyadenosine [extracellular] <=> H+ [cytosol] + Deoxyadenosine [cytosol]
   Genes: NONHGB_11235 or NONHGB_11235

15. zinc transport via ABC system, EC 3.A.1.15.-, 7.2.2.s
   H2O [cytosol] + ATP [cytosol] + Zn2+ [extracellular] => ADP [cytosol] + Phosphate [cytosol] + Zn2+ [cytosol] + H+ [cytosol]
   Genes: NONHGB_05575 and NONHGB_09305 and NONHGB_05580

16. Uridine permease
   H+ [extracellular] + Uridine [extracellular] <=> H+ [cytosol] + Uridine [cytosol]
   Genes: NONHGB_11235

17. Transport of deoxycytidine, extracellular
   H+ [extracellular] + Deoxycytidine [extracellular] <=> H+ [cytosol] + Deoxycytidine [cytosol]
   Genes: NONHGB_11235

18. spermidine transport via ABC system, EC 3.6.3.31
   H2O [cytosol] + ATP [cytosol] + Spermidine [extracellular] => ADP [cytosol] + Phosphate [cytosol] + H+ [cytosol] + Spermidine [cytosol]
   Genes: NONHGB_16120 and NONHGB_16130 and NONHGB_16125 and NONHGB_16130 and NONHGB_16115

19. D-xylose transport in via proton symport
   H+ [extracellular] + Xylose [extracellular] <=> H+ [cytosol] + Xylose [cytosol]
   Genes: NONHGB_17390 or NONHGB_20095

20. putrescine transport via ABC system, EC 3.6.3.31
   H2O [cytosol] + ATP [cytosol] + Putrescine [extracellular] => ADP [cytosol] + Phosphate [cytosol] + H+ [cytosol] + Putrescine [cytosol]
   Genes: NONHGB_16120 and NONHGB_16130 and NONHGB_16125 and NONHGB_16130 and NONHGB_16115

21. D-glucuronate transport via proton symport, reversible, EC 2.A.1.14.-
   H+ [extracellular] + Glucuronate [extracellular] <=> H+ [cytosol] + Glucuronate [cytosol]
   Genes: NONHGB_09955

22. NADH dehydrogenase (ubiquinone-8 & 3.5 protons), EC 1.6.5.3
   NADH [cytosol] + 4.5 H+ [cytosol] + Ubiquinone-8 [cytosol] => NAD [cytosol] + 3.5 H+ [extracellular] + Ubiquinol-8 [cytosol]
   Genes: NONHGB_09885 and NONHGB_09885 and NONHGB_09880 and NONHGB_09870 and NONHGB_09890 and NONHGB_09895 and NONHGB_09875 and NONHGB_09860 and NONHGB_09855 and NONHGB_09865 and NONHGB_09850

23. D-galacturonate transport via proton symport, reversible, EC 2.A.1.14.-
   H+ [extracellular] + D-Galacturonate [extracellular] <=> H+ [cytosol] + D-Galacturonate [cytosol]
   Genes: NONHGB_09955

24. D-galactose transport in via proton symport
   H+ [extracellular] + Galactose [extracellular] <=> H+ [cytosol] + Galactose [cytosol]
   Genes: NONHGB_14445

25. Inorganic phosphate transporter, EC 2.A.20.-.-
   Phosphate [cytosol] + H+ [cytosol] => Phosphate [extracellular] + H+ [extracellular]
   Genes: NONHGB_23025

26. Proton sodium antiport
   H+ [cytosol] + Na+ [extracellular] <=> H+ [extracellular] + Na+ [cytosol]
   Genes: NONHGB_18805 or NONHGB_02620 or NONHGB_16370 or NONHGB_21370 or NONHGB_18805 or NONHGB_21370

27. phosphonate-transporting ATPase, EC 3.6.3.28, 7.3.2.2
   H2O [cytosol] + ATP [cytosol] + Phosphonate [extracellular] => ADP [cytosol] + Phosphate [cytosol] + H+ [cytosol] + Phosphonate [cytosol]
   Genes: NONHGB_14645 or NONHGB_16685 or NONHGB_17795 or NONHGB_18005

28. manganese transport in via proton symport, EC 2.A.55.-.-
   Mn2+ [extracellular] + H+ [extracellular] => Mn2+ [cytosol] + H+ [cytosol]
   Genes: NONHGB_18845

29. Guanosine ion-coupled transport
   H+ [extracellular] + Guanosine [extracellular] <=> H+ [cytosol] + Guanosine [cytosol]
   Genes: NONHGB_11235

30. D-malate transport in via proton symport
   H+ [extracellular] + D-Malate [extracellular] <=> H+ [cytosol] + D-Malate [cytosol]
   Genes: NONHGB_19665

31. phosphate transport in/out via three Na+ symporter, EC 2.A.58.-.-
   Phosphate [extracellular] + 3 Na+ [extracellular] => Phosphate [cytosol] + 3 Na+ [cytosol]
   Genes: NONHGB_07165

32. magnesium transport in/out via permease (no H+), EC 1.A.35.-.-
   Mg [cytosol] <=> Mg [extracellular]
   Genes: NONHGB_09705

33. L-fucose transport via proton symport
   H+ [extracellular] + L-Fucose [extracellular] <=> H+ [cytosol] + L-Fucose [cytosol]
   Genes: NONHGB_13610 or NONHGB_16200

34. sulfate transport in via proton symport, EC 2.A.53.-.-
   Sulfate [extracellular] + H+ [extracellular] <=> Sulfate [cytosol] + H+ [cytosol]
   Genes: NONHGB_05010

35. Tetrathionate oxidase, cytochrome-c reducing
   4 Sulfate [cytosol] + 20 H+ [extracellular] + 7 Cytochrome c2+ [cytosol] => 10 H2O [cytosol] + Tetrathionate [cytosol] + 7 Cytochrome c3+ [cytosol]

36. Tetrathionate transport in via proton symport
   H+ [extracellular] + Tetrathionate [extracellular] <=> H+ [cytosol] + Tetrathionate [cytosol]

37. Vitamin ABC transport
   H2O [cytosol] + ATP [cytosol] + Vitamin B12 [extracellular] => ADP [cytosol] + Phosphate [cytosol] + H+ [cytosol] + Vitamin B12 [cytosol]
   Genes: (NONHGB_18350 or NONHGB_23095) and (NONHGB_18340 or NONHGB_23105) and (NONHGB_18345 or NONHGB_23100)

38. Potassium uptake, EC 1.A.1.-.-
   K+ [cytosol] => K+ [extracellular]
   Genes: NONHGB_08465 or NONHGB_12230

39. L-rhamnose transport via proton symport
   H+ [extracellular] + L-Rhamnose [extracellular] <=> H+ [cytosol] + L-Rhamnose [cytosol]
   Genes: NONHGB_02030

40. L-lysine transport out via proton antiport reversible
   L-Lysine [cytosol] + H+ [extracellular] => L-Lysine [extracellular] + H+ [cytosol]
   Genes: NONHGB_22240 or NONHGB_03450 or NONHGB_03455 or NONHGB_10825

41. adenine transport in via proton symport
   H+ [extracellular] + Adenine [extracellular] <=> H+ [cytosol] + Adenine [cytosol]
   Genes: NONHGB_11235

42. Adenosylcobalamin transport via ABC system (periplasm), EC 3.6.3.33
   H2O [cytosol] + ATP [cytosol] + Calomide [extracellular] => ADP [cytosol] + Phosphate [cytosol] + H+ [cytosol] + Calomide [cytosol]
   Genes: (NONHGB_18350 or NONHGB_23095) and (NONHGB_18340 or NONHGB_23105) and (NONHGB_18345 or NONHGB_23100)

43. deoxyuridine transport in via proton symport (periplasm)
   H+ [extracellular] + Deoxyuridine [extracellular] <=> H+ [cytosol] + Deoxyuridine [cytosol]
   Genes: NONHGB_11235

44. K(+)-importing ATPase, EC 3.6.3.10, 3.6.3.12, 7.2.2.d
   H2O [cytosol] + ATP [cytosol] + K+ [extracellular] => ADP [cytosol] + Phosphate [cytosol] + H+ [cytosol] + K+ [cytosol]
   Genes: NONHGB_01725 and NONHGB_01730 and NONHGB_01735

45. Cob(1)alamin transport via ABC system (periplasm), EC 3.6.3.33
   H2O [cytosol] + ATP [cytosol] + Cbl [extracellular] => ADP [cytosol] + Phosphate [cytosol] + H+ [cytosol] + Cbl [cytosol]
   Genes: (NONHGB_18350 or NONHGB_23095) and (NONHGB_18340 or NONHGB_23105) and (NONHGB_18345 or NONHGB_23100)

46. deoxyinosine transport in via proton symport (periplasm)
   H+ [extracellular] + Deoxyinosine [extracellular] <=> H+ [cytosol] + Deoxyinosine [cytosol]
   Genes: NONHGB_11235

47. deoxyguanosine transport in via proton symport (periplasm)
   H+ [extracellular] + Deoxyguanosine [extracellular] <=> H+ [cytosol] + Deoxyguanosine [cytosol]
   Genes: NONHGB_11235

48. hydrogenase (ubiquinone-8: 2 protons) (periplasm), EC 1.18.99.1
   2 H+ [cytosol] + H2 [cytosol] + Ubiquinone-8 [cytosol] => 2 H+ [extracellular] + Ubiquinol-8 [cytosol]
   Genes: NONHGB_19595

49. Nitrate reductase (Ubiquinol-8) (periplasm), EC 1.7.99.4
   H+ [extracellular] + Nitrate [cytosol] + Ubiquinol-8 [cytosol] => H2O [cytosol] + Nitrite [cytosol] + Ubiquinone-8 [cytosol]
   Genes: NONHGB_12945

50. Chloride/proton antiport
   H+ [cytosol] + 2 Cl- [extracellular] <=> H+ [extracellular] + 2 Cl- [cytosol]
   Genes: NONHGB_12875

51. chloride (Cl-1) transport via diffusion (extracellular to periplasm)
   Cl- [extracellular] => Cl- [cytosol]
   Genes: NONHGB_00700

52. Mercury (Hg+2) ABC transporter (periplasm)
   H2O [cytosol] + ATP [cytosol] + Hg2+ [cytosol] => ADP [cytosol] + Phosphate [cytosol] + H+ [cytosol] + Hg2+ [extracellular]
   Genes: NONHGB_13840 or NONHGB_19165

53. rxa45615_c
   2 H+ [cytosol] + 3 Na+ [cytosol] + 2 Reducedferredoxin [cytosol] + Methanophenazine [cytosol] <=> 2 H+ [extracellular] + 3 Na+ [extracellular] + 2 Oxidizedferredoxin [cytosol] + Dihydromethanophenazine [cytosol]
   Genes: NONHGB_19100 or NONHGB_19105 or NONHGB_19115 or NONHGB_19095 or NONHGB_19120 or NONHGB_19110

54. pyruvate reversible transport via proton symport
   Pyruvate [extracellular] + H+ [extracellular] <=> Pyruvate [cytosol] + H+ [cytosol]

55. H2Ot5
   H2O [extracellular] <=> H2O [cytosol]

56. acetate reversible transport via proton symport, EC 2.A.1.13.-
   Acetate [extracellular] + H+ [extracellular] <=> Acetate [cytosol] + H+ [cytosol]

57. ATP phosphohydrolase (ferric-ion-transporting), EC 3.6.3.30, 7.2.2.e
   H2O [cytosol] + ATP [cytosol] + fe3 [extracellular] => ADP [cytosol] + Phosphate [cytosol] + H+ [cytosol] + fe3 [cytosol]

58. O2 transport via diffusion
   O2 [extracellular] => O2 [cytosol]

59. Methanol diffusion
   Methanol [extracellular] <=> Methanol [cytosol]

60. CO2 transporter via diffusion
   CO2 [extracellular] <=> CO2 [cytosol]

61. ethanol transport via diffusion (extracellular to periplasm)
   Ethanol [cytosol] <=> Ethanol [extracellular]

62. TrnRxn_cpd03662
   n-Butanol [cytosol] <=> n-Butanol [extracellular]

63. acetaldehyde transport via diffusion (extracellular to periplasm)
   Acetaldehyde [cytosol] <=> Acetaldehyde [extracellular]

64. hydrogen transport via diffusion (extracellular to periplasm)
   H2 [cytosol] <=> H2 [extracellular]

65. D-lactate transport via proton symport (periplasm)
   H+ [extracellular] + D-Lactate [extracellular] <=> H+ [cytosol] + D-Lactate [cytosol]

66. (R)-Propane-1,2-diol transport via diffusion (extracellular to periplasm)
   (R)-1,2-Propanediol [cytosol] <=> (R)-1,2-Propanediol [extracellular]

67. h2s transport (periplasm)
   H2S [cytosol] <=> H2S [extracellular]

68. sulfite transport via diffusion (extracellular to periplasm)
   Sulfite [cytosol] <=> Sulfite [extracellular]

69. thiosulfate transport via diffusion (extracellular to periplasm)
   H2S2O3 [cytosol] <=> H2S2O3 [extracellular]

70. melibiose transport in via symport
   H+ [extracellular] + Melibiose [extracellular] => H+ [cytosol] + Melibiose [cytosol]

71. Copper transport via ABC system
   H2O [cytosol] + ATP [cytosol] + Cu2+ [extracellular] => ADP [cytosol] + Phosphate [cytosol] + Cu2+ [cytosol] + H+ [cytosol]
   Genes: NONHGB_13840 or NONHGB_19165

72. Copper-transporting ATPase, EC 3.6.3.-, 3.6.3.4, 3.A.3.-.-
   H2O [cytosol] + ATP [cytosol] + Cu2+ [cytosol] => ADP [cytosol] + Phosphate [cytosol] + Cu2+ [extracellular] + H+ [cytosol]
   Genes: NONHGB_13840 or NONHGB_19165

73. iron (II) transport via ABC system
   H2O [cytosol] + ATP [cytosol] + Fe2+ [extracellular] => ADP [cytosol] + Phosphate [cytosol] + H+ [cytosol] + Fe2+ [cytosol]
   Genes: NONHGB_13950

74. iron (II) transport via diffusion (extracellular to periplasm)
   Fe2+ [cytosol] <=> Fe2+ [extracellular]
   Genes: NONHGB_13950 or NONHGB_13950

75. cytochrome-bd oxidase (2 protons translocated)
   0.5 O2 [cytosol] + 4 H+ [cytosol] + cytochrome-bd-red [cytosol] => H2O [cytosol] + 2 H+ [extracellular] + cytochrome-bd-ox [cytosol]
   Genes: NONHGB_19595 and NONHGB_19590

76. cytochrome-bd reductase (ubiquinol: 2 protons)
   Ubiquinol-8 [cytosol] + cytochrome-bd-ox [cytosol] => 2 H+ [extracellular] + Ubiquinone-8 [cytosol] + cytochrome-bd-red [cytosol]
   Genes: NONHGB_19595 and NONHGB_19590

77. cytochrome-bd reductase (menaquinol: 2 protons)
   Menaquinol 8 [cytosol] + cytochrome-bd-ox [cytosol] => 2 H+ [extracellular] + Menaquinone 8 [cytosol] + cytochrome-bd-red [cytosol]
   Genes: NONHGB_19595 and NONHGB_19590

78. TRANS-RXN-213.ce
   Formate [cytosol] + Oxalate [extracellular] <=> Formate [extracellular] + Oxalate [cytosol]
   Genes: NONHGB_11605

79. formate transport in via proton symport
   Formate [extracellular] + H+ [extracellular] <=> Formate [cytosol] + H+ [cytosol]

Genes: NONHGB_11235, NONHGB_19665, NONHGB_13840, NONHGB_19165, NONHGB_23025, NONHGB_22260, NONHGB_22265, NONHGB_16085, NONHGB_13950, NONHGB_09905, NONHGB_09910, NONHGB_14810, NONHGB_14805, NONHGB_14820, NONHGB_14815, NONHGB_00595, NONHGB_00900, NONHGB_00945, NONHGB_01365, NONHGB_01935, NONHGB_01945, NONHGB_04620, NONHGB_07110, NONHGB_08045, NONHGB_08095, NONHGB_08175, NONHGB_09820, NONHGB_09825, NONHGB_11215, NONHGB_16755, NONHGB_18005, NONHGB_19215, NONHGB_19615, NONHGB_23105, NONHGB_05575, NONHGB_09305, NONHGB_05580, NONHGB_16120, NONHGB_16130, NONHGB_16125, NONHGB_16115, NONHGB_17390, NONHGB_20095, NONHGB_09955, NONHGB_09885, NONHGB_09880, NONHGB_09870, NONHGB_09890, NONHGB_09895, NONHGB_09875, NONHGB_09860, NONHGB_09855, NONHGB_09865, NONHGB_09850, NONHGB_14445, NONHGB_18805, NONHGB_02620, NONHGB_16370, NONHGB_21370, NONHGB_14645, NONHGB_16685, NONHGB_17795, NONHGB_18845, NONHGB_07165, NONHGB_09705, NONHGB_13610, NONHGB_16200, NONHGB_05010, NONHGB_18350, NONHGB_23095, NONHGB_18340, NONHGB_18345, NONHGB_23100, NONHGB_08465, NONHGB_12230, NONHGB_02030, NONHGB_22240, NONHGB_03450, NONHGB_03455, NONHGB_10825, NONHGB_19595, NONHGB_19590, NONHGB_01725, NONHGB_01730, NONHGB_01735, NONHGB_11605, NONHGB_12945, NONHGB_12875, NONHGB_00700, NONHGB_19100, NONHGB_19105, NONHGB_19115, NONHGB_19095, NONHGB_19120, NONHGB_19110